Pathway: Biosynthesis of secondary metabolites - Hymenobacter psoromatis (part 1 of 2)
KEGG pathway hyp01110
Organism: Hymenobacter psoromatis (Prokaryotes > Bacteria > Bacteroidota > Hymenobacter)
Genes are placed on KEGG's reference pathway by orthology. The organism may not use every step.
Class: Pathway map

[Valine/isoleucine biosynthesis, pyruvate => valine / 2-oxobutanoate => isoleucine (module M00019, complete in this genome)]
(1) Pyruvate <=> (S)-2-Acetolactate. (S)-2-Acetolactate + CO2 <=> 2 Pyruvate (R00226, EC 2.2.1.6). Catalysed by acetolactate synthase I/II/III large subunit: A0257_10260; acetolactate synthase I/III small subunit: A0257_10265.
(2) (S)-2-Acetolactate <=> 3-Hydroxy-3-methyl-2-oxobutanoic acid (R05071, EC 1.1.1.86). Catalysed by ketol-acid reductoisomerase: A0257_10270.
(3) 3-Hydroxy-3-methyl-2-oxobutanoic acid <=> (R)-2,3-Dihydroxy-3-methylbutanoate. (R)-2,3-Dihydroxy-3-methylbutanoate + NADP+ <=> 3-Hydroxy-3-methyl-2-oxobutanoic acid + NADPH + H+ (R04440, EC 1.1.1.86). Catalysed by ketol-acid reductoisomerase: A0257_10270.
  Alternative to steps 2-3: (S)-2-Acetolactate => (R)-2,3-Dihydroxy-3-methylbutanoate. (R)-2,3-Dihydroxy-3-methylbutanoate + NADP+ <=> (S)-2-Acetolactate + NADPH + H+ (R04439, EC 1.1.1.86). Catalysed by ketol-acid reductoisomerase: A0257_10270.
(4) (R)-2,3-Dihydroxy-3-methylbutanoate <=> 3-Methyl-2-oxobutanoic acid. (R)-2,3-Dihydroxy-3-methylbutanoate <=> 3-Methyl-2-oxobutanoic acid + H2O (R04441, EC 4.2.1.9). Catalysed by dihydroxy-acid dehydratase: A0257_10255.
(5) 3-Methyl-2-oxobutanoic acid <=> L-Valine. L-Valine + 2-Oxoglutarate <=> 3-Methyl-2-oxobutanoic acid + L-Glutamate (R01214, EC 2.6.1.42). Catalysed by branched-chain amino acid aminotransferase: A0257_09885.
(6) New starting compound: 2-Oxobutanoate <=> (S)-2-Aceto-2-hydroxybutanoate. Pyruvate + 2-Oxobutanoate <=> (S)-2-Aceto-2-hydroxybutanoate + CO2 (R08648, EC 2.2.1.6). Catalysed by acetolactate synthase I/II/III large subunit: A0257_10260; acetolactate synthase I/III small subunit: A0257_10265.
(7) (S)-2-Aceto-2-hydroxybutanoate <=> (R)-3-Hydroxy-3-methyl-2-oxopentanoate (R05069, EC 1.1.1.86). Catalysed by ketol-acid reductoisomerase: A0257_10270.
(8) (R)-3-Hydroxy-3-methyl-2-oxopentanoate <=> (R)-2,3-Dihydroxy-3-methylpentanoate. (R)-2,3-Dihydroxy-3-methylpentanoate + NADP+ <=> (R)-3-Hydroxy-3-methyl-2-oxopentanoate + NADPH + H+ (R05068, EC 1.1.1.86). Catalysed by ketol-acid reductoisomerase: A0257_10270.
(9) (R)-2,3-Dihydroxy-3-methylpentanoate <=> (S)-3-Methyl-2-oxopentanoic acid. (R)-2,3-Dihydroxy-3-methylpentanoate <=> (S)-3-Methyl-2-oxopentanoic acid + H2O (R05070, EC 4.2.1.9). Catalysed by dihydroxy-acid dehydratase: A0257_10255.
(10) (S)-3-Methyl-2-oxopentanoic acid <=> L-Isoleucine. L-Isoleucine + 2-Oxoglutarate <=> (S)-3-Methyl-2-oxopentanoic acid + L-Glutamate (R02199, EC 2.6.1.42). Catalysed by branched-chain amino acid aminotransferase: A0257_09885.

[Histidine biosynthesis, PRPP => histidine (module M00026, complete in this genome)]
(1) 5-Phospho-alpha-D-ribose 1-diphosphate <=> 1-(5-Phospho-D-ribosyl)-ATP. 1-(5-Phospho-D-ribosyl)-ATP + Diphosphate <=> ATP + 5-Phospho-alpha-D-ribose 1-diphosphate (R01071, EC 2.4.2.17). Catalysed by ATP phosphoribosyltransferase: A0257_03635.
(2) 1-(5-Phospho-D-ribosyl)-ATP <=> Phosphoribosyl-AMP. 1-(5-Phospho-D-ribosyl)-ATP + H2O <=> Phosphoribosyl-AMP + Diphosphate (R04035, EC 3.6.1.31). Catalysed by phosphoribosyl-AMP cyclohydrolase / phosphoribosyl-ATP pyrophosphohydrolase: A0257_03585.
(3) Phosphoribosyl-AMP <=> 5-(5-Phospho-D-ribosylaminoformimino)-1-(5-phosphoribosyl)-imidazole-4-carboxamide. Phosphoribosyl-AMP + H2O <=> 5-(5-Phospho-D-ribosylaminoformimino)-1-(5-phosphoribosyl)-imidazole-4-carboxamide (R04037, EC 3.5.4.19). Catalysed by phosphoribosyl-AMP cyclohydrolase / phosphoribosyl-ATP pyrophosphohydrolase: A0257_03585.
(4) 5-(5-Phospho-D-ribosylaminoformimino)-1-(5-phosphoribosyl)-imidazole-4-carboxamide <=> N-(5'-Phospho-D-1'-ribulosylformimino)-5-amino-1-(5''-phospho-D-ribosyl)-4-imidazolecarboxamide (R04640, EC 5.3.1.16). Catalysed by phosphoribosylformimino-5-aminoimidazole carboxamide ribotide isomerase: A0257_03610.
(5) N-(5'-Phospho-D-1'-ribulosylformimino)-5-amino-1-(5''-phospho-D-ribosyl)-4-imidazolecarboxamide <=> D-erythro-1-(Imidazol-4-yl)glycerol 3-phosphate. N-(5'-Phospho-D-1'-ribulosylformimino)-5-amino-1-(5''-phospho-D-ribosyl)-4-imidazolecarboxamide + L-Glutamine <=> D-erythro-1-(Imidazol-4-yl)glycerol 3-phosphate + 1-(5'-Phosphoribosyl)-5-amino-4-imidazolecarboxamide + L-Glutamate (R04558, EC 4.3.2.10). Catalysed by imidazole glycerol-phosphate synthase subunit HisF: A0257_03595; imidazole glycerol-phosphate synthase subunit HisH: hisH (A0257_03615).
(6) D-erythro-1-(Imidazol-4-yl)glycerol 3-phosphate <=> 3-(Imidazol-4-yl)-2-oxopropyl phosphate. D-erythro-1-(Imidazol-4-yl)glycerol 3-phosphate <=> 3-(Imidazol-4-yl)-2-oxopropyl phosphate + H2O (R03457, EC 4.2.1.19). Catalysed by imidazoleglycerol-phosphate dehydratase / histidinol-phosphatase: A0257_03620.
(7) 3-(Imidazol-4-yl)-2-oxopropyl phosphate <=> L-Histidinol phosphate. L-Histidinol phosphate + 2-Oxoglutarate <=> 3-(Imidazol-4-yl)-2-oxopropyl phosphate + L-Glutamate (R03243, EC 2.6.1.9). Catalysed by histidinol-phosphate aminotransferase: A0257_03625.
(8) L-Histidinol phosphate <=> L-Histidinol. L-Histidinol phosphate + H2O <=> L-Histidinol + Orthophosphate (R03013, EC 3.1.3.15). Catalysed by imidazoleglycerol-phosphate dehydratase / histidinol-phosphatase: A0257_03620.
(9) L-Histidinol <=> L-Histidinal. L-Histidinol + NAD+ <=> L-Histidinal + NADH + H+ (R03012, EC 1.1.1.23). Catalysed by histidinol dehydrogenase: A0257_03630.
(10) L-Histidinal <=> L-Histidine. L-Histidinal + H2O + NAD+ <=> L-Histidine + NADH + H+ (R01163, EC 1.1.1.23). Catalysed by histidinol dehydrogenase: A0257_03630.

[Heme biosynthesis, plants and bacteria, glutamate => heme (module M00121, complete in this genome)]
(1) L-Glutamate <=> L-Glutamyl-tRNA(Glu). tRNA(Glu) + L-Glutamate + ATP <=> L-Glutamyl-tRNA(Glu) + Diphosphate + AMP (R05578, EC 6.1.1.17). Catalysed by glutamyl-tRNA synthetase: A0257_14380.
(2) L-Glutamyl-tRNA(Glu) <=> (S)-4-Amino-5-oxopentanoate. L-Glutamyl-tRNA(Glu) + NADPH + H+ <=> (S)-4-Amino-5-oxopentanoate + tRNA(Glu) + NADP+ (R04109, EC 1.2.1.70). Catalysed by glutamyl-tRNA reductase: A0257_14810.
(3) (S)-4-Amino-5-oxopentanoate <=> 5-Aminolevulinate. 5-Aminolevulinate <=> (S)-4-Amino-5-oxopentanoate (R02272, EC 5.4.3.8). Catalysed by glutamate-1-semialdehyde 2,1-aminomutase: A0257_01070, A0257_12530.
(4) 5-Aminolevulinate <=> Porphobilinogen. 2 5-Aminolevulinate <=> Porphobilinogen + 2 H2O (R00036, EC 4.2.1.24). Catalysed by porphobilinogen synthase: A0257_14690.
(5) Porphobilinogen <=> Hydroxymethylbilane. 4 Porphobilinogen + H2O <=> Hydroxymethylbilane + 4 Ammonia (R00084, EC 2.5.1.61). Catalysed by hydroxymethylbilane synthase: A0257_16825.
(6) Hydroxymethylbilane <=> Uroporphyrinogen III. Hydroxymethylbilane <=> Uroporphyrinogen III + H2O (R03165, EC 4.2.1.75). Catalysed by uroporphyrinogen-III synthase: A0257_12045.
(7) Uroporphyrinogen III <=> Coproporphyrinogen III. Uroporphyrinogen III <=> Coproporphyrinogen III + 4 CO2 (R03197, EC 4.1.1.37). Catalysed by uroporphyrinogen decarboxylase: hemE (A0257_06280).
(8) Coproporphyrinogen III <=> Protoporphyrinogen IX. Coproporphyrinogen III + Oxygen <=> Protoporphyrinogen IX + 2 CO2 + 2 H2O (R03220, EC 1.3.3.3). Catalysed by coproporphyrinogen III oxidase: A0257_03225.
(9) Protoporphyrinogen IX <=> Protoporphyrin. Protoporphyrinogen IX + 3 Oxygen <=> Protoporphyrin + 3 Hydrogen peroxide (R03222, EC 1.3.3.4). Catalysed by protoporphyrinogen/coproporphyrinogen III oxidase: A0257_00770.
(10) Protoporphyrin <=> Heme. Protoporphyrin + Fe2+ <=> Heme + 2 H+ (R00310, EC 4.98.1.1). Catalysed by protoporphyrin/coproporphyrin ferrochelatase: A0257_19130.

[Lysine biosynthesis, DAP aminotransferase pathway, aspartate => lysine (module M00527, complete in this genome)]
(1) L-Aspartate <=> 4-Phospho-L-aspartate. ATP + L-Aspartate <=> ADP + 4-Phospho-L-aspartate (R00480, EC 2.7.2.4). Catalysed by aspartate kinase: A0257_19880; bifunctional aspartokinase / homoserine dehydrogenase 1: A0257_10760.
(2) 4-Phospho-L-aspartate <=> L-Aspartate 4-semialdehyde. L-Aspartate 4-semialdehyde + Orthophosphate + NADP+ <=> 4-Phospho-L-aspartate + NADPH + H+ (R02291, EC 1.2.1.11). Catalysed by aspartate-semialdehyde dehydrogenase: A0257_11110.
(3) L-Aspartate 4-semialdehyde <=> (2S,4S)-4-Hydroxy-2,3,4,5-tetrahydrodipicolinate. L-Aspartate 4-semialdehyde + Pyruvate <=> (2S,4S)-4-Hydroxy-2,3,4,5-tetrahydrodipicolinate + H2O (R10147, EC 4.3.3.7). Catalysed by 4-hydroxy-tetrahydrodipicolinate synthase: A0257_05050.
(4) (2S,4S)-4-Hydroxy-2,3,4,5-tetrahydrodipicolinate <=> 2,3,4,5-Tetrahydrodipicolinate. 2,3,4,5-Tetrahydrodipicolinate + NAD+ + H2O <=> (2S,4S)-4-Hydroxy-2,3,4,5-tetrahydrodipicolinate + NADH + H+ (R04198, EC 1.17.1.8). Catalysed by 4-hydroxy-tetrahydrodipicolinate reductase: A0257_10330. Alternatively: 2,3,4,5-Tetrahydrodipicolinate + NADP+ + H2O <=> (2S,4S)-4-Hydroxy-2,3,4,5-tetrahydrodipicolinate + NADPH + H+ (R04199, EC 1.17.1.8). Catalysed by 4-hydroxy-tetrahydrodipicolinate reductase: A0257_10330.
(5) 2,3,4,5-Tetrahydrodipicolinate <=> LL-2,6-Diaminoheptanedioate. LL-2,6-Diaminoheptanedioate + 2-Oxoglutarate <=> 2,3,4,5-Tetrahydrodipicolinate + L-Glutamate + H2O (R07613, EC 2.6.1.83). Catalysed by LL-diaminopimelate aminotransferase: A0257_09110.
(6) LL-2,6-Diaminoheptanedioate <=> meso-2,6-Diaminoheptanedioate (R02735, EC 5.1.1.7). Catalysed by diaminopimelate epimerase: A0257_10005.
(7) meso-2,6-Diaminoheptanedioate <=> L-Lysine. meso-2,6-Diaminoheptanedioate <=> L-Lysine + CO2 (R00451, EC 4.1.1.20). Catalysed by diaminopimelate decarboxylase: A0257_09160.

[Tryptophan biosynthesis, chorismate => tryptophan (module M00023, complete in this genome)]
(1) Chorismate <=> Anthranilate. Chorismate + Ammonia <=> Anthranilate + Pyruvate + H2O (R00985, EC 4.1.3.27). Catalysed by anthranilate synthase component I: A0257_19210; anthranilate synthase component II: A0257_19205. Alternatively: Chorismate + L-Glutamine <=> Anthranilate + Pyruvate + L-Glutamate (R00986, EC 4.1.3.27). Catalysed by anthranilate synthase component I: A0257_19210; anthranilate synthase component II: A0257_19205.
(2) Anthranilate <=> N-(5-Phospho-D-ribosyl)anthranilate. N-(5-Phospho-D-ribosyl)anthranilate + Diphosphate <=> Anthranilate + 5-Phospho-alpha-D-ribose 1-diphosphate (R01073, EC 2.4.2.18). Catalysed by anthranilate phosphoribosyltransferase: A0257_19200.
(3) N-(5-Phospho-D-ribosyl)anthranilate <=> 1-(2-Carboxyphenylamino)-1-deoxy-D-ribulose 5-phosphate (R03509, EC 5.3.1.24). Catalysed by phosphoribosylanthranilate isomerase: A0257_19190.
(4) 1-(2-Carboxyphenylamino)-1-deoxy-D-ribulose 5-phosphate <=> Indoleglycerol phosphate. 1-(2-Carboxyphenylamino)-1-deoxy-D-ribulose 5-phosphate <=> Indoleglycerol phosphate + CO2 + H2O (R03508, EC 4.1.1.48). Catalysed by indole-3-glycerol phosphate synthase: A0257_19195.
(5) Indoleglycerol phosphate <=> L-Tryptophan. L-Serine + Indoleglycerol phosphate <=> L-Tryptophan + D-Glyceraldehyde 3-phosphate + H2O (R02722, EC 4.2.1.20). Catalysed by tryptophan synthase alpha chain: A0257_19180; tryptophan synthase beta chain: A0257_19185.

[Threonine biosynthesis, aspartate => homoserine => threonine (module M00018, complete in this genome)]
(1) L-Aspartate <=> 4-Phospho-L-aspartate. Reaction R00480 (A0257_19880, A0257_10760), as in step 1 of module M00527.
(2) 4-Phospho-L-aspartate <=> L-Aspartate 4-semialdehyde. Reaction R02291 (A0257_11110), as in step 2 of module M00527.
(3) L-Aspartate 4-semialdehyde <=> L-Homoserine. L-Homoserine + NAD+ <=> L-Aspartate 4-semialdehyde + NADH + H+ (R01773, EC 1.1.1.3). Catalysed by homoserine dehydrogenase: A0257_20820; bifunctional aspartokinase / homoserine dehydrogenase 1: A0257_10760. Alternatively: L-Homoserine + NADP+ <=> L-Aspartate 4-semialdehyde + NADPH + H+ (R01775, EC 1.1.1.3). Catalysed by homoserine dehydrogenase: A0257_20820; bifunctional aspartokinase / homoserine dehydrogenase 1: A0257_10760.
(4) L-Homoserine <=> O-Phospho-L-homoserine. ATP + L-Homoserine <=> ADP + O-Phospho-L-homoserine (R01771, EC 2.7.1.39). Catalysed by homoserine kinase: A0257_10765.
(5) O-Phospho-L-homoserine <=> L-Threonine. O-Phospho-L-homoserine + H2O <=> L-Threonine + Orthophosphate (R01466, EC 4.2.3.1). Catalysed by threonine synthase: A0257_10770, A0257_17895.

[Lycopene biosynthesis, geranylgeranyl-PP => lycopene (module M00097, complete in this genome)]
(1) Geranylgeranyl diphosphate <=> Prephytoene diphosphate. 2 Geranylgeranyl diphosphate <=> Diphosphate + Prephytoene diphosphate (R02065, EC 2.5.1.32). Catalysed by 15-cis-phytoene synthase: A0257_09435.
(2) Prephytoene diphosphate <=> 15-cis-Phytoene. Prephytoene diphosphate <=> Diphosphate + 15-cis-Phytoene (R04218, EC 2.5.1.32). Catalysed by 15-cis-phytoene synthase: A0257_09435.
(3) 15-cis-Phytoene <=> 15,9'-dicis-Phytofluene. Reaction R09653. No gene is listed for this step.
(4) 15,9'-dicis-Phytofluene <=> 9,15,9'-tricis-zeta-Carotene. Reaction R09654. No gene is listed for this step.
(5) 9,15,9'-tricis-zeta-Carotene <=> 9,9'-dicis-zeta-Carotene. Reaction R09655. No gene is listed for this step.
(6) 9,9'-dicis-zeta-Carotene <=> 7,9,9'-tricis-Neurosporene. Reaction R09656. No gene is listed for this step.
(7) 7,9,9'-tricis-Neurosporene <=> 7,9,7',9'-tetracis-Lycopene. Reaction R09658. No gene is listed for this step.
(8) 7,9,7',9'-tetracis-Lycopene <=> Lycopene. Reaction R07512. No gene is listed for this step.
(9) From the product of step 2: 15-cis-Phytoene <=> all-trans-Phytofluene. 15-cis-Phytoene + Acceptor <=> all-trans-Phytofluene + Reduced acceptor (R09692, EC 1.3.99.28, 1.3.99.29, 1.3.99.31). Catalysed by phytoene desaturase: A0257_09440.
(10) all-trans-Phytofluene <=> all-trans-zeta-Carotene. all-trans-Phytofluene + Acceptor <=> all-trans-zeta-Carotene + Reduced acceptor (R04787, EC 1.3.99.28, 1.3.99.29, 1.3.99.31). Catalysed by phytoene desaturase: A0257_09440.
(11) all-trans-zeta-Carotene <=> all-trans-Neurosporene. all-trans-zeta-Carotene + Reduced acceptor + Oxygen <=> all-trans-Neurosporene + 2 H2O + Acceptor (R04798, EC 1.3.99.26, 1.3.99.28, 1.3.99.31). Catalysed by phytoene desaturase: A0257_09440.
(12) all-trans-Neurosporene <=> Lycopene. all-trans-Neurosporene + Reduced acceptor + Oxygen <=> Lycopene + Acceptor + 2 H2O (R04800, EC 1.3.99.26, 1.3.99.31). Catalysed by phytoene desaturase: A0257_09440.

[Leucine biosynthesis, 2-oxoisovalerate => 2-oxoisocaproate (module M00432, complete in this genome)]
(1) 3-Methyl-2-oxobutanoic acid + Acetyl-CoA <=> alpha-Isopropylmalate. alpha-Isopropylmalate + CoA <=> Acetyl-CoA + 3-Methyl-2-oxobutanoic acid + H2O (R01213, EC 2.3.3.13). Catalysed by 2-isopropylmalate synthase: A0257_10235.
(2) alpha-Isopropylmalate <=> (2R,3S)-3-Isopropylmalate. alpha-Isopropylmalate <=> 2-Isopropylmaleate + H2O (R03968, EC 4.2.1.33). Catalysed by 3-isopropylmalate/(R)-2-methylmalate dehydratase large subunit: A0257_10240; 3-isopropylmalate/(R)-2-methylmalate dehydratase small subunit: A0257_10245. Then: (2R,3S)-3-Isopropylmalate <=> 2-Isopropylmaleate + H2O (R04001, EC 4.2.1.33). Catalysed by 3-isopropylmalate/(R)-2-methylmalate dehydratase large subunit: A0257_10240; 3-isopropylmalate/(R)-2-methylmalate dehydratase small subunit: A0257_10245.
(3) (2R,3S)-3-Isopropylmalate => 4-Methyl-2-oxopentanoate. (2R,3S)-3-Isopropylmalate + NAD+ <=> (2S)-2-Isopropyl-3-oxosuccinate + NADH + H+ (R04426, EC 1.1.1.85). Catalysed by 3-isopropylmalate dehydrogenase: A0257_10250. Then: 4-Methyl-2-oxopentanoate + CO2 <=> (2S)-2-Isopropyl-3-oxosuccinate (R01652). Non-enzymatic.

[dTDP-L-Rha biosynthesis, Glc-1P => dTDP-L-Rha (module M00793, complete in this genome)]
(1) D-Glucose 1-phosphate <=> dTDP-glucose. dTTP + D-Glucose 1-phosphate <=> Diphosphate + dTDP-glucose (R02328, EC 2.7.7.24). Catalysed by glucose-1-phosphate thymidylyltransferase: A0257_14335, A0257_14790, A0257_18550.
(2) dTDP-glucose <=> dTDP-4-oxo-6-deoxy-D-glucose. dTDP-glucose <=> dTDP-4-oxo-6-deoxy-D-glucose + H2O (R06513, EC 4.2.1.46). Catalysed by dTDP-glucose 4,6-dehydratase: A0257_08280, A0257_14775.
(3) dTDP-4-oxo-6-deoxy-D-glucose <=> dTDP-4-dehydro-beta-L-rhamnose (R06514, EC 5.1.3.13). Catalysed by dTDP-4-dehydrorhamnose 3,5-epimerase: A0257_14515.
(4) dTDP-4-dehydro-beta-L-rhamnose <=> dTDP-L-rhamnose. dTDP-L-rhamnose + NADP+ <=> dTDP-4-dehydro-beta-L-rhamnose + NADPH + H+ (R02777, EC 1.1.1.133). Catalysed by dTDP-4-dehydrorhamnose reductase: A0257_16835, A0257_19245.

[Astaxanthin biosynthesis, beta-carotene => astaxanthin (module M01044, complete in this genome)]
(1) beta-Carotene <=> Echinenone. beta-Carotene + 2 Reduced acceptor + 2 Oxygen <=> Echinenone + 2 Acceptor + 3 H2O (R05345, EC 1.14.99.63). Catalysed by beta-carotene/zeaxanthin 4-ketolase: A0257_09415.
(2) Echinenone <=> Canthaxanthin. Echinenone + 2 Reduced acceptor + 2 Oxygen <=> Canthaxanthin + 2 Acceptor + 3 H2O (R07563, EC 1.14.99.63). Catalysed by beta-carotene/zeaxanthin 4-ketolase: A0257_09415.
(3) Canthaxanthin <=> Phoenicoxanthin. Canthaxanthin + 2 Reduced ferredoxin + H+ + Oxygen <=> Phoenicoxanthin + 2 Oxidized ferredoxin + H2O (R07568, EC 1.14.15.24). Catalysed by beta-carotene 3-hydroxylase: A0257_09460.
(4) Phoenicoxanthin <=> Astaxanthin. Phoenicoxanthin + 2 Reduced ferredoxin + H+ + Oxygen <=> Astaxanthin + 2 Oxidized ferredoxin + H2O (R07572, EC 1.14.15.24). Catalysed by beta-carotene 3-hydroxylase: A0257_09460.

[Zeaxanthin biosynthesis, lycopene => beta-carotene => zeaxanthin (module M01045, complete in this genome)]
(1) Lycopene <=> gamma-Carotene (R05341, EC 5.5.1.19). Catalysed by lycopene beta-cyclase: A0257_13450.
(2) gamma-Carotene <=> beta-Carotene (R03824, EC 5.5.1.19). Catalysed by lycopene beta-cyclase: A0257_13450.
(3) beta-Carotene <=> beta-Cryptoxanthin. beta-Carotene + 2 Reduced ferredoxin + H+ + Oxygen <=> beta-Cryptoxanthin + 2 Oxidized ferredoxin + H2O (R07558, EC 1.14.15.24). Catalysed by beta-carotene 3-hydroxylase: A0257_09460.
(4) beta-Cryptoxanthin <=> Zeaxanthin. beta-Cryptoxanthin + 2 Reduced ferredoxin + H+ + Oxygen <=> Zeaxanthin + 2 Oxidized ferredoxin + H2O (R07559, EC 1.14.15.24). Catalysed by beta-carotene 3-hydroxylase: A0257_09460.

[Cysteine biosynthesis, serine => cysteine (module M00021, complete in this genome)]
(1) L-Serine <=> O-Acetyl-L-serine. L-Serine + Acetyl-CoA <=> O-Acetyl-L-serine + CoA (R00586, EC 2.3.1.30). Catalysed by serine O-acetyltransferase: A0257_08900.
(2) O-Acetyl-L-serine + Hydrogen sulfide <=> L-Cysteine. O-Acetyl-L-serine + Hydrogen sulfide <=> L-Cysteine + Acetate (R00897, EC 2.5.1.47). Catalysed by cysteine synthase: A0257_08895.

[Riboflavin biosynthesis, plants and bacteria, GTP => riboflavin/FMN/FAD (module M00125, partly present)]
(1) GTP <=> 2,5-Diamino-6-(5-phospho-D-ribosylamino)pyrimidin-4(3H)-one. GTP + 4 H2O <=> Formate + 2,5-Diamino-6-(5-phospho-D-ribosylamino)pyrimidin-4(3H)-one + 2 Orthophosphate (R00425, EC 3.5.4.25). Catalysed by 3,4-dihydroxy 2-butanone 4-phosphate synthase / GTP cyclohydrolase II: A0257_05985.
(2) 2,5-Diamino-6-(5-phospho-D-ribosylamino)pyrimidin-4(3H)-one <=> 5-Amino-6-(5'-phosphoribosylamino)uracil. 2,5-Diamino-6-(5-phospho-D-ribosylamino)pyrimidin-4(3H)-one + H2O <=> 5-Amino-6-(5'-phosphoribosylamino)uracil + Ammonia (R03459, EC 3.5.4.26). Catalysed by diaminohydroxyphosphoribosylaminopyrimidine deaminase / 5-amino-6-(5-phosphoribosylamino)uracil reductase: A0257_11685.
(3) 5-Amino-6-(5'-phosphoribosylamino)uracil <=> 5-Amino-6-(5'-phospho-D-ribitylamino)uracil. 5-Amino-6-(5'-phospho-D-ribitylamino)uracil + NADP+ <=> 5-Amino-6-(5'-phosphoribosylamino)uracil + NADPH + H+ (R03458, EC 1.1.1.193). Catalysed by diaminohydroxyphosphoribosylaminopyrimidine deaminase / 5-amino-6-(5-phosphoribosylamino)uracil reductase: A0257_11685.
(4) 5-Amino-6-(5'-phospho-D-ribitylamino)uracil <=> 5-Amino-6-(1-D-ribitylamino)uracil. Reaction R07280. No gene is listed for this step.
(5) New starting compound: D-Ribulose 5-phosphate <=> L-3,4-Dihydroxybutan-2-one 4-phosphate. D-Ribulose 5-phosphate <=> L-3,4-Dihydroxybutan-2-one 4-phosphate + Formate (R07281, EC 4.1.99.12). Catalysed by 3,4-dihydroxy 2-butanone 4-phosphate synthase / GTP cyclohydrolase II: A0257_05985.
(6) 5-Amino-6-(1-D-ribitylamino)uracil + L-3,4-Dihydroxybutan-2-one 4-phosphate <=> 6,7-Dimethyl-8-(D-ribityl)lumazine. 5-Amino-6-(1-D-ribitylamino)uracil + L-3,4-Dihydroxybutan-2-one 4-phosphate <=> 6,7-Dimethyl-8-(D-ribityl)lumazine + 2 H2O + Orthophosphate (R04457, EC 2.5.1.78). Catalysed by 6,7-dimethyl-8-ribityllumazine synthase: A0257_14205.
(7) 6,7-Dimethyl-8-(D-ribityl)lumazine <=> Riboflavin. 2 6,7-Dimethyl-8-(D-ribityl)lumazine <=> Riboflavin + 5-Amino-6-(1-D-ribitylamino)uracil (R00066, EC 2.5.1.9). Catalysed by riboflavin synthase: A0257_03185.
(8) Riboflavin <=> FMN. ATP + Riboflavin <=> ADP + FMN (R00549, EC 2.7.1.26). Catalysed by riboflavin kinase / FMN adenylyltransferase: A0257_17775.
(9) FMN <=> FAD. ATP + FMN <=> Diphosphate + FAD (R00161, EC 2.7.7.2). Catalysed by riboflavin kinase / FMN adenylyltransferase: A0257_17775.

[C5 isoprenoid biosynthesis, non-mevalonate pathway (module M00096, partly present)]
(1) D-Glyceraldehyde 3-phosphate + Pyruvate <=> 1-Deoxy-D-xylulose 5-phosphate. Pyruvate + D-Glyceraldehyde 3-phosphate <=> 1-Deoxy-D-xylulose 5-phosphate + CO2 (R05636, EC 2.2.1.7). Catalysed by 1-deoxy-D-xylulose-5-phosphate synthase: A0257_11335.
(2) 1-Deoxy-D-xylulose 5-phosphate <=> 2-C-Methyl-D-erythritol 4-phosphate. 2-C-Methyl-D-erythritol 4-phosphate + NADP+ <=> 1-Deoxy-D-xylulose 5-phosphate + NADPH + H+ (R05688, EC 1.1.1.267). Catalysed by 1-deoxy-D-xylulose-5-phosphate reductoisomerase: A0257_03995.
(3) 2-C-Methyl-D-erythritol 4-phosphate <=> 4-(Cytidine 5'-diphospho)-2-C-methyl-D-erythritol. 2-C-Methyl-D-erythritol 4-phosphate + CTP <=> 4-(Cytidine 5'-diphospho)-2-C-methyl-D-erythritol + Diphosphate (R05633, EC 2.7.7.60). Catalysed by 2-C-methyl-D-erythritol 4-phosphate cytidylyltransferase: A0257_12945.
(4) 4-(Cytidine 5'-diphospho)-2-C-methyl-D-erythritol <=> 2-Phospho-4-(cytidine 5'-diphospho)-2-C-methyl-D-erythritol. 4-(Cytidine 5'-diphospho)-2-C-methyl-D-erythritol + ATP <=> 2-Phospho-4-(cytidine 5'-diphospho)-2-C-methyl-D-erythritol + ADP (R05634, EC 2.7.1.148). Catalysed by 4-diphosphocytidyl-2-C-methyl-D-erythritol kinase: A0257_18185.
(5) 2-Phospho-4-(cytidine 5'-diphospho)-2-C-methyl-D-erythritol <=> 2-C-Methyl-D-erythritol 2,4-cyclodiphosphate. 2-Phospho-4-(cytidine 5'-diphospho)-2-C-methyl-D-erythritol <=> 2-C-Methyl-D-erythritol 2,4-cyclodiphosphate + CMP (R05637, EC 4.6.1.12). Catalysed by 2-C-methyl-D-erythritol 2,4-cyclodiphosphate synthase: A0257_13120.
(6) 2-C-Methyl-D-erythritol 2,4-cyclodiphosphate <=> 1-Hydroxy-2-methyl-2-butenyl 4-diphosphate. 2-C-Methyl-D-erythritol 2,4-cyclodiphosphate + 2 Reduced ferredoxin <=> 1-Hydroxy-2-methyl-2-butenyl 4-diphosphate + H2O + 2 Oxidized ferredoxin (R08689, EC 1.17.7.1). Catalysed by (E)-4-hydroxy-3-methylbut-2-enyl-diphosphate synthase: A0257_00825. Alternatively: 1-Hydroxy-2-methyl-2-butenyl 4-diphosphate + H2O + Oxidized flavodoxin <=> 2-C-Methyl-D-erythritol 2,4-cyclodiphosphate + Reduced flavodoxin (R10859, EC 1.17.7.3). Catalysed by (E)-4-hydroxy-3-methylbut-2-enyl-diphosphate synthase: A0257_00825.
(7) 1-Hydroxy-2-methyl-2-butenyl 4-diphosphate <=> Isopentenyl diphosphate. 1-Hydroxy-2-methyl-2-butenyl 4-diphosphate + 2 Reduced ferredoxin + 2 H+ <=> Isopentenyl diphosphate + 2 Oxidized ferredoxin + H2O (R05884, EC 1.17.7.4). Catalysed by 4-hydroxy-3-methylbut-2-en-1-yl diphosphate reductase: A0257_09425, A0257_19430.
(8) Isopentenyl diphosphate <=> Dimethylallyl diphosphate. Reaction R01123. No gene is listed for this step.

[Menaquinone biosynthesis, chorismate (+ polyprenyl-PP) => menaquinol (module M00116, partly present)]
(1) Chorismate <=> Isochorismate (R01717, EC 5.4.4.2). Catalysed by isochorismate synthase: A0257_00950.
(2) Isochorismate <=> 2-Succinyl-5-enolpyruvyl-6-hydroxy-3-cyclohexene-1-carboxylate. Isochorismate + 2-Oxoglutarate <=> 2-Succinyl-5-enolpyruvyl-6-hydroxy-3-cyclohexene-1-carboxylate + CO2 (R08165, EC 2.2.1.9). Catalysed by 2-succinyl-5-enolpyruvyl-6-hydroxy-3-cyclohexene-1-carboxylate synthase: A0257_00940.
(3) 2-Succinyl-5-enolpyruvyl-6-hydroxy-3-cyclohexene-1-carboxylate <=> (1R,6R)-6-Hydroxy-2-succinylcyclohexa-2,4-diene-1-carboxylate. Reaction R08166. No gene is listed for this step.
(4) (1R,6R)-6-Hydroxy-2-succinylcyclohexa-2,4-diene-1-carboxylate <=> 2-Succinylbenzoate. Reaction R04031. No gene is listed for this step.
(5) 2-Succinylbenzoate <=> 2-Succinylbenzoyl-CoA. ATP + 2-Succinylbenzoate + CoA <=> AMP + Diphosphate + 2-Succinylbenzoyl-CoA (R04030, EC 6.2.1.26). Catalysed by o-succinylbenzoate---CoA ligase: A0257_05650.
(6) 2-Succinylbenzoyl-CoA <=> 1,4-Dihydroxy-2-naphthoyl-CoA. 2-Succinylbenzoyl-CoA <=> 1,4-Dihydroxy-2-naphthoyl-CoA + H2O (R07263, EC 4.1.3.36). Catalysed by naphthoate synthase: A0257_00935.
(7) 1,4-Dihydroxy-2-naphthoyl-CoA <=> 1,4-Dihydroxy-2-naphthoate. 1,4-Dihydroxy-2-naphthoyl-CoA + H2O <=> 1,4-Dihydroxy-2-naphthoate + CoA (R07262, EC 3.1.2.28). Catalysed by 1,4-dihydroxy-2-naphthoyl-CoA hydrolase: A0257_00955.
(8) 1,4-Dihydroxy-2-naphthoate + all-trans-Polyprenyl diphosphate <=> Demethylmenaquinol. all-trans-Polyprenyl diphosphate + 1,4-Dihydroxy-2-naphthoate <=> Demethylmenaquinol + Diphosphate + CO2 (R10757, EC 2.5.1.74). Catalysed by 1,4-dihydroxy-2-naphthoate polyprenyltransferase: A0257_08445.
(9) Demethylmenaquinol <=> Menaquinol. Demethylmenaquinol + S-Adenosyl-L-methionine <=> Menaquinol + S-Adenosyl-L-homocysteine (R09736, EC 2.1.1.163). Catalysed by demethylmenaquinone methyltransferase / 2-methoxy-6-polyprenyl-1,4-benzoquinol methylase: A0257_02605.

[Shikimate pathway, phosphoenolpyruvate + erythrose-4P => chorismate (module M00022, partly present)]
(1) Phosphoenolpyruvate + D-Erythrose 4-phosphate <=> 2-Dehydro-3-deoxy-D-arabino-heptonate 7-phosphate. Reaction R01826. No gene is listed for this step.
(2) 2-Dehydro-3-deoxy-D-arabino-heptonate 7-phosphate <=> 3-Dehydroquinate. 2-Dehydro-3-deoxy-D-arabino-heptonate 7-phosphate <=> 3-Dehydroquinate + Orthophosphate (R03083, EC 4.2.3.4). Catalysed by 3-dehydroquinate synthase: A0257_06565.
(3) 3-Dehydroquinate <=> 3-Dehydroshikimate. 3-Dehydroquinate <=> 3-Dehydroshikimate + H2O (R03084, EC 4.2.1.10). Catalysed by 3-dehydroquinate dehydratase II: A0257_01380.
(4) 3-Dehydroshikimate <=> Shikimate. Reaction R02413. No gene is listed for this step.
(5) Shikimate <=> Shikimate 3-phosphate. ATP + Shikimate <=> ADP + Shikimate 3-phosphate (R02412, EC 2.7.1.71). Catalysed by shikimate kinase: A0257_13950.
(6) Shikimate 3-phosphate <=> 5-O-(1-Carboxyvinyl)-3-phosphoshikimate. Phosphoenolpyruvate + Shikimate 3-phosphate <=> Orthophosphate + 5-O-(1-Carboxyvinyl)-3-phosphoshikimate (R03460, EC 2.5.1.19). Catalysed by 3-phosphoshikimate 1-carboxyvinyltransferase: A0257_06560.
(7) 5-O-(1-Carboxyvinyl)-3-phosphoshikimate <=> Chorismate. 5-O-(1-Carboxyvinyl)-3-phosphoshikimate <=> Chorismate + Orthophosphate (R01714, EC 4.2.3.5). Catalysed by chorismate synthase: A0257_16730.

[Glyoxylate cycle (module M00012, partly present)]
(1) Acetyl-CoA + Oxaloacetate <=> Citrate. Citrate + CoA <=> Acetyl-CoA + H2O + Oxaloacetate (R00351, EC 2.3.3.1). Catalysed by citrate synthase: gltA (A0257_01235).
(2) Citrate <=> cis-Aconitate. Citrate <=> cis-Aconitate + H2O (R01325, EC 4.2.1.3). Catalysed by aconitate hydratase: A0257_00675.
(3) cis-Aconitate <=> Isocitrate. Isocitrate <=> cis-Aconitate + H2O (R01900, EC 4.2.1.3). Catalysed by aconitate hydratase: A0257_00675.
(4) Isocitrate <=> Glyoxylate. Reaction R00479. No gene is listed for this step.
(5) Acetyl-CoA + Glyoxylate => (S)-Malate. Reaction R00472 or R00473 then R10612. No gene is listed for this step.
(6) (S)-Malate <=> Oxaloacetate. (S)-Malate + NAD+ <=> Oxaloacetate + NADH + H+ (R00342, EC 1.1.1.37). Catalysed by malate dehydrogenase: A0257_02130.

[Pantothenate biosynthesis, valine/L-aspartate => pantothenate (module M00119, partly present)]
(1) L-Valine <=> 3-Methyl-2-oxobutanoic acid. Reaction R01214 (A0257_09885), as in step 5 of module M00019.
(2) 3-Methyl-2-oxobutanoic acid <=> 2-Dehydropantoate. 5,10-Methylenetetrahydrofolate + 3-Methyl-2-oxobutanoic acid + H2O <=> Tetrahydrofolate + 2-Dehydropantoate (R01226, EC 2.1.2.11). Catalysed by 3-methyl-2-oxobutanoate hydroxymethyltransferase: A0257_03905.
(3) 2-Dehydropantoate <=> (R)-Pantoate. (R)-Pantoate + NADP+ <=> 2-Dehydropantoate + NADPH + H+ (R02472, EC 1.1.1.169). Catalysed by 2-dehydropantoate 2-reductase: A0257_21400.
(4) New starting compound: L-Aspartate <=> beta-Alanine. Reaction R00489. No gene is listed for this step.
(5) (R)-Pantoate + beta-Alanine <=> Pantothenate. ATP + (R)-Pantoate + beta-Alanine <=> AMP + Diphosphate + Pantothenate (R02473, EC 6.3.2.1). Catalysed by pantoate--beta-alanine ligase: A0257_14340.

[Ornithine-ammonia cycle (module M00978, partly present)]
(1) Ammonia <=> L-Glutamine. ATP + L-Glutamate + Ammonia <=> ADP + Orthophosphate + L-Glutamine (R00253, EC 6.3.1.2). Catalysed by glutamine synthetase: A0257_03700.
(2) L-Glutamine <=> Carbamoyl phosphate. 2 ATP + L-Glutamine + HCO3- + H2O <=> 2 ADP + Orthophosphate + L-Glutamate + Carbamoyl phosphate (R00575, EC 6.3.5.5). Catalysed by carbamoyl-phosphate synthase large subunit: A0257_07420; carbamoyl-phosphate synthase small subunit: A0257_07415.
(3) Carbamoyl phosphate <=> L-Citrulline. Reaction R01398. No gene is listed for this step.
(4) L-Citrulline <=> N-(L-Arginino)succinate. ATP + L-Citrulline + L-Aspartate <=> AMP + Diphosphate + N-(L-Arginino)succinate (R01954, EC 6.3.4.5). Catalysed by argininosuccinate synthase: A0257_07400.
(5) N-(L-Arginino)succinate <=> L-Arginine. N-(L-Arginino)succinate <=> Fumarate + L-Arginine (R01086, EC 4.3.2.1). Catalysed by argininosuccinate lyase: A0257_07380.
(6) L-Arginine <=> CO2 + Ammonia. Reaction R13308. No gene is listed for this step.

[C10-C20 isoprenoid biosynthesis, bacteria (module M00364, partly present)]
(1) Dimethylallyl diphosphate + Isopentenyl diphosphate <=> Geranyl diphosphate. Dimethylallyl diphosphate + Isopentenyl diphosphate <=> Diphosphate + Geranyl diphosphate (R01658, EC 2.5.1.1). Catalysed by geranylgeranyl diphosphate synthase, type II: A0257_14160.
(2) Geranyl diphosphate + Isopentenyl diphosphate <=> trans,trans-Farnesyl diphosphate. Geranyl diphosphate + Isopentenyl diphosphate <=> Diphosphate + trans,trans-Farnesyl diphosphate (R02003, EC 2.5.1.10). Catalysed by geranylgeranyl diphosphate synthase, type II: A0257_14160.
(3) trans,trans-Farnesyl diphosphate + Isopentenyl diphosphate <=> Geranylgeranyl diphosphate. trans,trans-Farnesyl diphosphate + Isopentenyl diphosphate <=> Diphosphate + Geranylgeranyl diphosphate (R02061, EC 2.5.1.29). Catalysed by geranylgeranyl diphosphate synthase, type II: A0257_14160.

[Lutein biosynthesis, plants, lycopene => lutein (module M01040, partly present)]
(1) Lycopene <=> delta-Carotene. Reaction R06963. No gene is listed for this step.
(2) delta-Carotene <=> alpha-Carotene (R06962, EC 5.5.1.19). Catalysed by lycopene beta-cyclase: A0257_13450.
(3) alpha-Carotene <=> Zeinoxanthin. alpha-Carotene + 2 Reduced ferredoxin + H+ + Oxygen <=> Zeinoxanthin + 2 Oxidized ferredoxin + H2O (R07530, EC 1.14.15.24). Catalysed by beta-carotene 3-hydroxylase: A0257_09460.
(4) Zeinoxanthin <=> Lutein. Reaction R07531. No gene is listed for this step.

[Further reactions]
  3-Oxo-OPC8-CoA <=> OPC6-CoA. OPC6-CoA + Acetyl-CoA <=> CoA + 3-Oxo-OPC8-CoA (R07891, EC 2.3.1.16). Catalysed by acetyl-CoA acyltransferase: A0257_19065.
  3-Oxo-OPC6-CoA <=> OPC4-CoA. OPC4-CoA + Acetyl-CoA <=> CoA + 3-Oxo-OPC6-CoA (R07895, EC 2.3.1.16). Catalysed by acetyl-CoA acyltransferase: A0257_19065.
  3-Oxo-OPC4-CoA <=> (+)-7-Isojasmonic acid CoA. (+)-7-Isojasmonic acid CoA + Acetyl-CoA <=> CoA + 3-Oxo-OPC4-CoA (R07899, EC 2.3.1.16). Catalysed by acetyl-CoA acyltransferase: A0257_19065.
  Acetyl-CoA <=> Acetoacetyl-CoA. 2 Acetyl-CoA <=> CoA + Acetoacetyl-CoA (R00238, EC 2.3.1.16, 2.3.1.9). Catalysed by acetyl-CoA C-acetyltransferase: A0257_06835; acetyl-CoA acyltransferase: A0257_19065.
  (S)-3-Hydroxy-3-methylglutaryl-CoA <=> (R)-Mevalonate. (R)-Mevalonate + CoA + 2 NADP+ <=> (S)-3-Hydroxy-3-methylglutaryl-CoA + 2 NADPH + 2 H+ (R02082, EC 1.1.1.34). Catalysed by hydroxymethylglutaryl-CoA reductase (NADPH): A0257_15725.
  Hydrogen peroxide <=> Oxygen. 2 Hydrogen peroxide <=> Oxygen + 2 H2O (R00009, EC 1.11.1.6). Catalysed by catalase: katE (A0257_04865).
  Glycine <=> L-Serine. 5,10-Methylenetetrahydrofolate + Glycine + H2O <=> Tetrahydrofolate + L-Serine (R00945, EC 2.1.2.1). Catalysed by glycine hydroxymethyltransferase: glyA (A0257_15325).
  Hydroxypyruvate <=> D-Glycerate. D-Glycerate + NAD+ <=> Hydroxypyruvate + NADH + H+ (R01388, EC 1.1.1.81). Catalysed by glyoxylate/hydroxypyruvate reductase: A0257_00805.
  Hydroxypyruvate <=> D-Glycerate. D-Glycerate + NADP+ <=> Hydroxypyruvate + NADPH + H+ (R01392, EC 1.1.1.79, 1.1.1.81). Catalysed by glyoxylate/hydroxypyruvate reductase: A0257_00805.
  Glycine <=> Ammonia. Glycine + Tetrahydrofolate + NAD+ <=> 5,10-Methylenetetrahydrofolate + Ammonia + CO2 + NADH + H+ (R01221, EC 1.4.1.27). Catalysed by glycine cleavage system P protein (glycine dehydrogenase): A0257_13535; dihydrolipoyl dehydrogenase: A0257_05805, A0257_14440; glycine cleavage system T protein (aminomethyltransferase): A0257_09650; glycine cleavage system H protein: A0257_18245.
  2-Methoxy-6-all-trans-polyprenyl-1,4-benzoquinol <=> 5-Methoxy-2-methyl-3-(all-trans-polyprenyl)benzene-1,4-diol. S-Adenosyl-L-methionine + 2-Methoxy-6-all-trans-polyprenyl-1,4-benzoquinol <=> S-Adenosyl-L-homocysteine + 5-Methoxy-2-methyl-3-(all-trans-polyprenyl)benzene-1,4-diol (R09737, EC 2.1.1.201). Catalysed by demethylmenaquinone methyltransferase / 2-methoxy-6-polyprenyl-1,4-benzoquinol methylase: A0257_02605.
  D-Fructose 6-phosphate <=> D-Mannose 6-phosphate. D-Mannose 6-phosphate <=> D-Fructose 6-phosphate (R00772, EC 5.3.1.8). Catalysed by mannose-6-phosphate isomerase: A0257_12850.
  D-Mannose 6-phosphate <=> D-Mannose 1-phosphate (R01818, EC 5.4.2.8). Catalysed by phosphomannomutase: A0257_15565.
  D-Mannose 1-phosphate <=> GDP-mannose. GTP + D-Mannose 1-phosphate <=> Diphosphate + GDP-mannose (R00885, EC 2.7.7.13). Catalysed by mannose-1-phosphate guanylyltransferase: A0257_16920.
  Anthraniloyl-CoA <=> 2-Methylquinolin-4-ol. Anthraniloyl-CoA + 2 Malonyl-CoA <=> 2-Methylquinolin-4-ol + 3 CO2 + 3 CoA (R12049, EC 2.3.1.-). Catalysed by acyl carrier protein: A0257_08935, A0257_13145.
  Indoleglycerol phosphate <=> Indole. Indoleglycerol phosphate <=> Indole + D-Glyceraldehyde 3-phosphate (R02340, EC 4.2.1.20). Catalysed by tryptophan synthase alpha chain: A0257_19180; tryptophan synthase beta chain: A0257_19185.
  L-Methionine <=> S-Adenosyl-L-methionine. Orthophosphate + Diphosphate + S-Adenosyl-L-methionine <=> ATP + L-Methionine + H2O (R00177, EC 2.5.1.6). Catalysed by S-adenosylmethionine synthetase: A0257_15965.
  ADP-glucose <=> Amylose. ADP-glucose + Amylose <=> ADP + Amylose (R02421, EC 2.4.1.21). Catalysed by starch synthase: A0257_14345.
  Amylose <=> Starch (R02110, EC 2.4.1.18). Catalysed by 1,4-alpha-glucan branching enzyme: A0257_07505, A0257_18355.
  Chorismate <=> Prephenate (R01715, EC 5.4.99.5). Catalysed by chorismate mutase: A0257_06580, A0257_09100.
  Phenylpyruvate <=> L-Phenylalanine. L-Phenylalanine + 2-Oxoglutarate <=> Phenylpyruvate + L-Glutamate (R00694, EC 2.6.1.1, 2.6.1.9). Catalysed by aspartate aminotransferase: A0257_00490, A0257_03985, A0257_07085; histidinol-phosphate aminotransferase: A0257_03625.
  L-Histidine => Hercynine. L-Histidine + 3 S-Adenosyl-L-methionine + H+ <=> Hercynine + 3 S-Adenosyl-L-homocysteine (R01169, EC 2.1.1.44). Catalysed by L-histidine Nalpha-methyltransferase: A0257_00755.
